Pathway: Alanine, aspartate and glutamate metabolism - Enterobacter lignolyticus G5
KEGG pathway kle00250
Organism: Enterobacter lignolyticus G5 (Prokaryotes > Bacteria > Enterobacteria > Pluralibacter)
Projected from a reference pathway through KEGG orthologs, so not all of it need apply to this organism.
Class: Metabolism > Amino acid metabolism

GABA (gamma-Aminobutyrate) shunt (module M00027, partly present)
(1) L-Glutamate => 4-Aminobutanoate. Reaction R00261. No gene is listed for this step.
(2) 4-Aminobutanoate <=> Succinate semialdehyde. 4-Aminobutanoate + 2-Oxoglutarate <=> Succinate semialdehyde + L-Glutamate (R01648, EC 2.6.1.19). Catalysed by 4-aminobutyrate aminotransferase: AO703_19990.
(3) Succinate semialdehyde => Succinate. Succinate semialdehyde + NAD+ + H2O <=> Succinate + NADH + H+ (R00713, EC 1.2.1.16, 1.2.1.24). Catalysed by succinate-semialdehyde dehydrogenase / glutarate-semialdehyde dehydrogenase: gabD (AO703_08140), gabD (AO703_17205); succinate-semialdehyde dehydrogenase: AO703_10755. Alternatively: Succinate semialdehyde + NADP+ + H2O <=> Succinate + NADPH + H+ (R00714, EC 1.2.1.16, 1.2.1.79). Catalysed by succinate-semialdehyde dehydrogenase / glutarate-semialdehyde dehydrogenase: gabD; succinate-semialdehyde dehydrogenase: AO703_10755.

Further reactions
* L-Glutamate <=> Ammonia + 2-Oxoglutarate. L-Glutamate + NAD+ + H2O <=> 2-Oxoglutarate + Ammonia + NADH + H+ (R00243, EC 1.4.1.3). Catalysed by glutamate dehydrogenase (NAD(P)+): AO703_10810.
* L-Glutamate <=> Ammonia + 2-Oxoglutarate. L-Glutamate + NADP+ + H2O <=> 2-Oxoglutarate + Ammonia + NADPH + H+ (R00248, EC 1.4.1.13, 1.4.1.3, 1.4.1.4). Catalysed by glutamate dehydrogenase (NAD(P)+): AO703_10810; glutamate dehydrogenase (NADP+): AO703_09215; glutamate synthase (NADPH) large chain: gltB (AO703_18985); glutamate synthase (NADPH) small chain: AO703_18990.
* L-Glutamine + 2-Oxoglutarate => L-Glutamate. 2 L-Glutamate + NADP+ <=> L-Glutamine + 2-Oxoglutarate + NADPH + H+ (R00114, EC 1.4.1.13). Catalysed by glutamate synthase (NADPH) large chain: gltB; glutamate synthase (NADPH) small chain: AO703_18990.
* L-Glutamate => L-Glutamine. ATP + L-Glutamate + Ammonia <=> ADP + Orthophosphate + L-Glutamine (R00253, EC 6.3.1.2). Catalysed by glutamine synthetase: glnA (AO703_21765).
* L-Glutamine => Ammonia + L-Glutamate. L-Glutamine + H2O <=> L-Glutamate + Ammonia (R00256, EC 3.5.1.2, 6.3.5.5). Catalysed by glutaminase: AO703_10765, AO703_13305; carbamoyl-phosphate synthase large subunit: carB (AO703_03485); carbamoyl-phosphate synthase small subunit: AO703_03480.
* L-Glutamine => Carbamoyl phosphate. 2 ATP + L-Glutamine + HCO3- + H2O <=> 2 ADP + Orthophosphate + L-Glutamate + Carbamoyl phosphate (R00575, EC 6.3.5.5). Catalysed by carbamoyl-phosphate synthase large subunit: carB; carbamoyl-phosphate synthase small subunit: AO703_03480.
* 2-Oxoglutaramate => 2-Oxoglutarate. 2-Oxoglutaramate + H2O <=> 2-Oxoglutarate + Ammonia (R00269, EC 3.5.1.3). Catalysed by omega-amidase: AO703_04405.
* L-Glutamine => D-Glucosamine 6-phosphate. L-Glutamine + D-Fructose 6-phosphate <=> L-Glutamate + D-Glucosamine 6-phosphate (R00768, EC 2.6.1.16). Catalysed by glutamine---fructose-6-phosphate transaminase (isomerizing): AO703_21550.
* L-Glutamine => 5-Phosphoribosylamine. 5-Phosphoribosylamine + Diphosphate + L-Glutamate <=> L-Glutamine + 5-Phospho-alpha-D-ribose 1-diphosphate + H2O (R01072, EC 2.4.2.14). Catalysed by amidophosphoribosyltransferase: AO703_14810.
* (S)-1-Pyrroline-5-carboxylate <=> L-Glutamate. (S)-1-Pyrroline-5-carboxylate + NAD+ + 2 H2O <=> L-Glutamate + NADH + H+ (R00707, EC 1.2.1.88). Catalysed by RHH-type transcriptional regulator, proline utilization regulon repressor / proline dehydrogenase / delta 1-pyrroline-5-carboxylate dehydrogenase: putA (AO703_08365).
* (S)-1-Pyrroline-5-carboxylate <=> L-Glutamate. (S)-1-Pyrroline-5-carboxylate + NADP+ + 2 H2O <=> L-Glutamate + NADPH + H+ (R00708, EC 1.2.1.88). Catalysed by RHH-type transcriptional regulator, proline utilization regulon repressor / proline dehydrogenase / delta 1-pyrroline-5-carboxylate dehydrogenase: putA.
* L-Alanine <=> Pyruvate. L-Alanine + 2-Oxoglutarate <=> Pyruvate + L-Glutamate (R00258, EC 2.6.1.2). Catalysed by alanine-synthesizing transaminase: AO703_14670.
* 2-Oxosuccinamate => Oxaloacetate. 2-Oxosuccinamate + H2O <=> Oxaloacetate + Ammonia (R00348, EC 3.5.1.3). Catalysed by omega-amidase: AO703_04405.
* L-Aspartate <=> Oxaloacetate. L-Aspartate + 2-Oxoglutarate <=> Oxaloacetate + L-Glutamate (R00355, EC 2.6.1.1). Catalysed by aspartate aminotransferase: AO703_07890.
* L-Aspartate => Oxaloacetate. L-Aspartate + H2O + Oxygen <=> Oxaloacetate + Ammonia + Hydrogen peroxide (R00357, EC 1.4.3.16). Catalysed by L-aspartate oxidase: AO703_15965.
* L-Aspartate => L-Asparagine. ATP + L-Aspartate + Ammonia <=> AMP + Diphosphate + L-Asparagine (R00483, EC 6.3.1.1). Catalysed by aspartate--ammonia ligase: AO703_21625.
* L-Asparagine => L-Aspartate. L-Asparagine + H2O <=> L-Aspartate + Ammonia (R00485, EC 3.5.1.1). Catalysed by L-asparaginase: ansA (AO703_09160), ansB (AO703_17540); L-asparaginase / beta-aspartyl-peptidase: AO703_07370.
* L-Aspartate => Fumarate. L-Aspartate <=> Fumarate + Ammonia (R00490, EC 4.3.1.1). Catalysed by aspartate ammonia-lyase: aspA (AO703_01875).
* L-Aspartate <=> D-Aspartate (R00491, EC 5.1.1.13). Catalysed by aspartate racemase: AO703_00220.
* L-Aspartate <=> L-Asparagine. ATP + L-Aspartate + L-Glutamine + H2O <=> AMP + Diphosphate + L-Asparagine + L-Glutamate (R00578, EC 6.3.5.4). Catalysed by asparagine synthase (glutamine-hydrolysing): asnB (AO703_06600).
* L-Aspartate => N6-(1,2-Dicarboxyethyl)-AMP. GTP + IMP + L-Aspartate <=> GDP + Orthophosphate + N6-(1,2-Dicarboxyethyl)-AMP (R01135, EC 6.3.4.4). Catalysed by adenylosuccinate synthase: AO703_02045.
* N6-(1,2-Dicarboxyethyl)-AMP => Fumarate. N6-(1,2-Dicarboxyethyl)-AMP <=> Fumarate + AMP (R01083, EC 4.3.2.2). Catalysed by adenylosuccinate lyase: AO703_08895.
* L-Aspartate => N-Carbamoyl-L-aspartate. Carbamoyl phosphate + L-Aspartate <=> Orthophosphate + N-Carbamoyl-L-aspartate (R01397, EC 2.1.3.2). Catalysed by aspartate carbamoyltransferase catalytic subunit: AO703_02415; aspartate carbamoyltransferase regulatory subunit: AO703_02410.
* L-Aspartate => N-(L-Arginino)succinate. ATP + L-Citrulline + L-Aspartate <=> AMP + Diphosphate + N-(L-Arginino)succinate (R01954, EC 6.3.4.5). Catalysed by argininosuccinate synthase: AO703_18775.
* N-(L-Arginino)succinate => Fumarate. N-(L-Arginino)succinate <=> Fumarate + L-Arginine (R01086, EC 4.3.2.1). Catalysed by argininosuccinate lyase: AO703_00425.
